One subsystem of SRR9275175.asm1 (Gibbons-Lab/2021_microbiome_course_data), a genome-scale metabolic model of an organism or community that the file does not name: 47 reactions and 17 genes.
The model file names no subsystems; reactions are grouped by the subsystem or pathway that their identifiers have in BiGG, VMH, KEGG or MetaCyc, so a group may be only a fragment of its pathway.

1. Adenylate kinase (Inorganic triphosphate), EC 2.7.4.3
   AMP + Inorganic triphosphate ⇌ ADP + Diphosphate  (cytosol)
   Genes: k141_31_132

2. Adenylate kinase (Inorganic triphosphate)
   AMP + Inorganic triphosphate ⇌ ADP + Diphosphate  (cytosol)
   Genes: k141_31_132

3. NCAIR synthetase and NCAIR mutase
   5-amino-1-(5-phospho-D-ribosyl)imidazole + ATP + Bicarbonate → 5-amino-1-(5-phospho-D-ribosyl)imidazole-4-carboxylate + ADP + H+ + Phosphate  (cytosol)
   Genes: k141_150_146

4. Aspartate carbamoyltransferase
   L-Aspartate + Carbamoyl phosphate → N-Carbamoyl-L-aspartate + H+ + Phosphate  (cytosol)
   Genes: k141_58_14

5. ATP pyridoxal 5'-phosphotransferase
   ATP + Pyridoxamine → ADP + Pyridoxamine 5'-phosphate + H+  (cytosol)
   Genes: k141_98_26

6. DTTP cytidine 5'-phosphotransferase
   Cytidine + DTTP ⇌ CMP + DTDP + H+  (cytosol)
   Genes: k141_15_10

7. CMP deaminase, EC 3.5.4.12
   CMP + H2O + H+ → Ammonium + UMP  (cytosol)
   Genes: k141_163_9

8. CTP synthase  NH3, EC 6.3.4.2
   ATP + Ammonium + UTP → ADP + CTP + 2 H+ + Phosphate  (cytosol)
   Genes: k141_58_46

9. Cytidine kinase (ATP)
   ATP + Cytidine → ADP + CMP + H+  (cytosol)
   Genes: k141_15_10

10. Cytidine kinase (GTP)
   Cytidine + GTP → CMP + GDP + H+  (cytosol)
   Genes: k141_15_10

11. Cytidylate kinase (dCMP,dGTP)
   Cytidine + DGTP ⇌ CMP + DGDP + H+  (cytosol)
   Genes: k141_15_10

12. DATP cytidine 5'-phosphotransferase
   Cytidine + DATP → CMP + DADP + H+  (cytosol)
   Genes: k141_15_10

13. DATP uridine 5'-phosphotransferase
   DATP + Uridine → DADP + UMP + H+  (cytosol)
   Genes: k141_15_10

14. DCTP cytidine 5'-phosphotransferase
   Cytidine + DCTP → CMP + DCDP + H+  (cytosol)
   Genes: k141_15_10

15. DGTP uridine 5'-phosphotransferase
   DGTP + Uridine → DGDP + UMP + H+  (cytosol)
   Genes: k141_15_10

16. Dihydoorotic acid dehydrogenase NAD
   (S)-Dihydroorotate + NAD+ → H+ + NADH + Orotate  (cytosol)
   Genes: k141_88_119 and k141_88_120

17. Deoxyribokinase
   ATP + Deoxyribose → 2-Deoxy-D-ribose 5-phosphate + ADP + H+  (cytosol)
   Genes: k141_131_29

18. DTTP uridine 5'-phosphotransferase
   DTTP + Uridine → DTDP + UMP + H+  (cytosol)
   Genes: k141_15_10

19. DUTP cytidine 5'-phosphotransferase
   Cytidine + DUTP → CMP + DUDP + H+  (cytosol)
   Genes: k141_15_10

20. DUTP uridine 5'-phosphotransferase
   DUTP + Uridine → DUDP + UMP + H+  (cytosol)
   Genes: k141_15_10

21. Glutamyl-tRNA synthetase
   ATP + L-Glutamate + TRNA (Glu) → AMP + L-Glutamyl-tRNA(Glu) + Diphosphate  (cytosol)
   Genes: k141_46_11

22. 5-Methylcytosine aminohydrolase, EC 3.5.4.1
   5-Methylcytosine + H2O + H+ → Ammonium + Thymine  (cytosol)
   Genes: k141_20_76

23. Nucleoside triphosphate pyrophosphorylase (ditp)
   DITP(4-) + H2O → DIMP C10H12N4O7P + Diphosphate + H+  (cytosol)
   Genes: k141_109_55

24. Nucleoside triphosphate pyrophosphorylase (xtp)
   H2O + XTP → Diphosphate + Xanthosine 5'-phosphate + H+  (cytosol)
   Genes: k141_109_55

25. Nucleoside triphosphate pyrophosphorylase (dgtp)
   DGTP + H2O → DGMP + Diphosphate + H+  (cytosol)
   Genes: k141_109_55

26. Nucleoside triphosphate pyrophosphorylase (gtp)
   GTP + H2O → GMP + Diphosphate + H+  (cytosol)
   Genes: k141_109_55

27. Nucleoside triphosphate pyrophosphorylase (utp)
   H2O + UTP → Diphosphate + UMP + H+  (cytosol)
   Genes: k141_109_55

28. Nucleoside triphosphate pyrophosphorylase (itp)
   H2O + ITP → IMP + Diphosphate + H+  (cytosol)
   Genes: k141_109_55

29. Purine-nucleoside phosphorylase (Adenosine)
   Adenosine + Phosphate ⇌ Adenine + Alpha-D-Ribose 1-phosphate  (cytosol)
   Genes: k141_41_12

30. Purine-nucleoside phosphorylase (Deoxyadenosine)
   Deoxyadenosine + Phosphate ⇌ 2-Deoxy-D-ribose 1-phosphate + Adenine  (cytosol)
   Genes: k141_41_12

31. Deoxyuridine phosphorylase
   Deoxyuridine + Phosphate ⇌ 2-Deoxy-D-ribose 1-phosphate + Uracil  (cytosol)
   Genes: k141_41_12

32. Purine-nucleoside phosphorylase (Deoxyguanosine)
   Deoxyguanosine + Phosphate ⇌ 2-Deoxy-D-ribose 1-phosphate + Guanine  (cytosol)
   Genes: k141_41_12

33. Purine-nucleoside phosphorylase (Deoxyinosine)
   Deoxyinosine + Phosphate ⇌ 2-Deoxy-D-ribose 1-phosphate + Hypoxanthine  (cytosol)
   Genes: k141_41_12

34. Purine-nucleoside phosphorylase (Inosine)
   Inosine + Phosphate ⇌ Hypoxanthine + Alpha-D-Ribose 1-phosphate  (cytosol)
   Genes: k141_41_12

35. Purine-nucleoside phosphorylase (Xanthosine)
   Phosphate + Xanthosine ⇌ Alpha-D-Ribose 1-phosphate + Xanthine  (cytosol)
   Genes: k141_41_12

36. Pyrimidine-nucleoside phosphorylase (cytosine)
   Cytidine + Phosphate ⇌ Cytosine + Alpha-D-Ribose 1-phosphate  (cytosol)

37. Purine-nucleoside phosphorylase (Guanosine)
   Guanosine + Phosphate → Guanine + Alpha-D-Ribose 1-phosphate  (cytosol)
   Genes: k141_41_12

38. Thymidine kinase (ATP:thymidine)
   ATP + Thymidine → ADP + DTMP + H+  (cytosol)
   Genes: k141_20_134

39. UTP cytidine 5'-phosphotransferase
   Cytidine + UTP → CMP + UDP + H+  (cytosol)
   Genes: k141_15_10

40. DCTP uridine 5'-phosphotransferase
   DCTP + Uridine → DCDP + UMP + H+  (cytosol)
   Genes: k141_15_10

41. UTP uridine 5'-phosphotransferase
   Uridine + UTP → UDP + UMP + H+  (cytosol)
   Genes: k141_15_10

42. Uridine kinase (ATP:Uridine)
   ATP + Uridine → ADP + UMP + H+  (cytosol)
   Genes: k141_15_10

43. Uridine kinase (GTP:Uridine)
   GTP + Uridine → GDP + UMP + H+  (cytosol)
   Genes: k141_15_10

44. Uridine kinase (ITP:Uridine)
   ITP + Uridine → IDP + UMP + H+  (cytosol)
   Genes: k141_15_10

45. ITP cytidine 5'-phosphotransferase
   Cytidine + ITP → CMP + IDP + H+  (cytosol)
   Genes: k141_125_81

46. Deoxyuridine kinase (ATP:Deoxyuridine)
   ATP + Deoxyuridine → ADP + DUMP + H+  (cytosol)
   Genes: k141_20_134

47. 5'-nucleotidase (dUMP)
   DUMP + H2O → Deoxyuridine + Phosphate  (cytosol)
   Genes: k141_20_134 or k141_47_15

Subsystem: Nucleotide Metabolism